AGORA2 Salmonella enterica subsp enterica serovar Typhi str CT18: Beta-alanine metabolism
Organism: Salmonella enterica subsp enterica serovar Typhi str CT18
7 reactions and 17 genes.

1. Aminobutyraldehyde Dehydrogenase (ABUTD), EC 1.2.1.-, 1.2.1.19, 1.2.1.3
   4-Aminobutanal + Water + Nicotinamide adenine dinucleotide => 4-Aminobutanoate + 2 proton + Nicotinamide adenine dinucleotide - reduced  (cytosol)
   Genes: (HCM1.225 or NP_456998.1 or NP_455900.3 or STY3298 or NP_457525.1) or STY1467 or (NP_458379.1 or STY4271)
   Rhea 19108; KEGG R02549; MetaNetX MNXR95191

2. 4-Aminobutyraldehyde:nad[c]+ oxidoreductase (ABUTR), EC 1.2.1.3
   4-Aminobutanal + Water + Nicotinamide adenine dinucleotide phosphate <=> 4-Aminobutanoate + 2 proton + Nicotinamide adenine dinucleotide phosphate - reduced  (cytosol)
   Genes: NP_457525.1 or STY3298 or NP_456998.1 or HCM1.225 or NP_455900.3
   MetaNetX MNXR14923

3. Aspartate 1-Decarboxylase (ASP1DC), EC 4.1.1.11, 4.1.1.15
   L-aspartate + proton => beta-alanine + Carbon dioxide  (cytosol)
   Genes: 220341.7.201.peg
   Rhea 19500; KEGG R00489; MetaNetX MNXR96077

4. N-(D-1-carboxyethyl)-beta-alanine:NAD+ oxidoreductase(beta-alanine-forming) (CEBALAOR)
   beta-Alanopine + Water + Nicotinamide adenine dinucleotide <=> beta-alanine + proton + Nicotinamide adenine dinucleotide - reduced + Pyruvate  (cytosol)
   Genes: HCM2.0117c or HCM1.165c or NP_569370.1 or STY0102

5. N-Acetyl-beta-alanine amidohydrolase (NABALAAH)
   Water + N-Acetyl-beta-alanine <=> Acetate + beta-alanine  (cytosol)
   Genes: NP_455244.1 or STY0721

6. beta-Alanyl-CoA cmmonia-lyase (BACOAAL)
   beta-Alanyl-CoA <=> proton + Ammonium + acryloyl-CoA(4-)  (cytosol)
   Genes: NP_457936.1 or STY3750

7. Beta-Aminopropion Aldehyde:NAD+ Oxidoreductase (BAMPPALDOX)
   beta-Aminopropion aldehyde + Water + Nicotinamide adenine dinucleotide => beta-alanine + 2 proton + Nicotinamide adenine dinucleotide - reduced  (cytosol)
   Genes: HCM1.225 or NP_456998.1 or NP_455900.3 or STY3298 or NP_457525.1
   MetaNetX MNXR95891

Genes: HCM1.225, NP_456998.1, NP_455900.3, STY3298, NP_457525.1, STY1467, NP_458379.1, STY4271, 220341.7.201.peg, NP_457936.1, STY3750, HCM2.0117c, HCM1.165c, NP_569370.1, STY0102, NP_455244.1, STY0721